One subsystem of lane122s000603_bin.2.s (franciscozorrilla/soil_auxo), a genome-scale metabolic model of an organism or community that the file does not name: 40 reactions and 25 genes.
The model file names no subsystems; reactions are grouped by the subsystem or pathway that their identifiers have in BiGG, VMH, KEGG or MetaCyc, so a group may be only a fragment of its pathway.

reaction | equation | compartment | EC | gene rule | PMID
D-alanine-D-alanine ligase (reversible) | 2 D-Alanine + ATP <-> ADP + D-Alanyl-D-alanine + H+ + Phosphate | cytosol | 6.3.2.4 | NODE_20_length_18541_cov_2_355773_7 or NODE_319_length_3561_cov_1_987084_1 or NODE_5_length_26241_cov_2_532678_3 | -
UDP-N-acetylmuramoyl-L-alanyl-D-glutamyl-meso-2,6-diaminopimeloyl-D-alanyl-D-alanine synthetase | D-Alanyl-D-alanine + ATP + UDP-N-acetylmuramoyl-L-alanyl-D-gamma-glutamyl-meso-2,6-diaminopimelate -> ADP + H+ + Phosphate + UDP-N-acetylmuramoyl-L-alanyl-D-glutamyl-meso-2,6-diaminopimeloyl-D-alanyl-D-alanine | cytosol | 6.3.2.10 | NODE_5_length_26241_cov_2_532678_10 | -
Phospho-N-acetylmuramoyl-pentapeptide-transferase (meso-2,6-diaminopimelate) | Undecaprenyl phosphate + UDP-N-acetylmuramoyl-L-alanyl-D-glutamyl-meso-2,6-diaminopimeloyl-D-alanyl-D-alanine -> Undecaprenyl-diphospho-N-acetylmuramoyl-L-alanyl-D-glutamyl-meso-2,6-diaminopimeloyl-D-alanyl-D-alanine + UMP | cytosol | 2.7.8.13 | NODE_5_length_26241_cov_2_532678_9 | -
UDP-N-acetylglucosamine-N-acetylmuramyl-(pentapeptide)pyrophosphoryl-undecaprenol N-acetylglucosamine transferase | UDP-N-acetyl-D-glucosamine + Undecaprenyl-diphospho-N-acetylmuramoyl-L-alanyl-D-glutamyl-meso-2,6-diaminopimeloyl-D-alanyl-D-alanine -> H+ + Undecaprenyl-diphospho-N-acetylmuramoyl-(N-acetylglucosamine)-L-ala-D-glu-meso-2,6-diaminopimeloyl-D-ala-D-ala + UDP | cytosol | 2.4.1.227 | NODE_56_length_13704_cov_2_916269_9 or NODE_5_length_26241_cov_2_532678_5 | -
Fatty-acid-CoA ligase (dodecanoate transport via vectoral Co-A coupling) | ATP [cytosol] + CoA [cytosol] + Dodecanoate (n-C12:0) [periplasm] + H+ [periplasm] -> AMP [cytosol] + Dodecanoyl-CoA (n-C12:0CoA) [cytosol] + H+ [cytosol] + Diphosphate [cytosol] | several | - | NODE_22_length_18030_cov_2_577007_20 or NODE_25_length_17213_cov_2_588294_18 | -
Fatty-acid-CoA thioesterase (dodecanoate) | Dodecanoyl-CoA (n-C12:0CoA) + H2O -> CoA + Dodecanoate (n-C12:0) + H+ | cytosol | 3.1.2.2 | - | -
Acyl-[acyl-carrier-protein] synthetase  (n-C12:0) | Acyl carrier protein + ATP + Dodecanoate (n-C12:0) -> AMP + Dodecanoyl-ACP (n-C12:0ACP) + Diphosphate | cytosol | 6.2.1. | NODE_155_length_7601_cov_2_348884_9 or NODE_266_length_4661_cov_2_354712_3 or NODE_372_length_2316_cov_2_728897_3 | -
Fatty-acid-CoA ligase (tetradecanoate transport via vectoral Co-A coupling) | ATP [cytosol] + CoA [cytosol] + H+ [periplasm] + Tetradecanoate (n-C14:0) [periplasm] -> AMP [cytosol] + H+ [cytosol] + Diphosphate [cytosol] + Tetradecanoyl-CoA (n-C14:0CoA) [cytosol] | several | - | NODE_22_length_18030_cov_2_577007_20 or NODE_25_length_17213_cov_2_588294_18 | -
Fatty-acid-CoA thioesterase (tetradecanoate) | H2O + Tetradecanoyl-CoA (n-C14:0CoA) -> CoA + H+ + Tetradecanoate (n-C14:0) | cytosol | 3.1.2.2 | NODE_325_length_3416_cov_1_780773_4 | -
Fatty-acid-CoA ligase (tetradecenoate transport via vectoral Co-A coupling) | ATP [cytosol] + CoA [cytosol] + H+ [periplasm] + Tetradecenoate (n-C14:1) [periplasm] -> AMP [cytosol] + H+ [cytosol] + Diphosphate [cytosol] + Tetradecenoyl-CoA (n-C14:1CoA) [cytosol] | several | - | NODE_22_length_18030_cov_2_577007_20 or NODE_25_length_17213_cov_2_588294_18 | -
Fatty-acid-CoA thioesterase (tetradecenoate) | H2O + Tetradecenoyl-CoA (n-C14:1CoA) -> CoA + H+ + Tetradecenoate (n-C14:1) | cytosol | - | - | -
Acyl-[acyl-carrier-protein] synthetase  (n-C14:1) | Acyl carrier protein + ATP + Tetradecenoate (n-C14:1) -> AMP + Diphosphate + Cis-tetradec-7-enoyl-[acyl-carrier protein] (n-C14:1) | cytosol | 6.2.1.20 | NODE_155_length_7601_cov_2_348884_9 or NODE_266_length_4661_cov_2_354712_3 or NODE_372_length_2316_cov_2_728897_3 | -
Fatty-acid-CoA ligase (hexadecanoate transport via vectoral Co-A coupling) | ATP [cytosol] + CoA [cytosol] + H+ [periplasm] + Hexadecanoate (n-C16:0) [periplasm] -> AMP [cytosol] + H+ [cytosol] + Palmitoyl-CoA (n-C16:0CoA) [cytosol] + Diphosphate [cytosol] | several | - | NODE_22_length_18030_cov_2_577007_20 or NODE_25_length_17213_cov_2_588294_18 | -
Fatty-acid-CoA thioesterase (hexadecanoate) | H2O + Palmitoyl-CoA (n-C16:0CoA) -> CoA + H+ + Hexadecanoate (n-C16:0) | cytosol | 3.1.2.2, 3.1.2.22 | NODE_325_length_3416_cov_1_780773_4 | -
Fatty-acid-CoA ligase (hexadecenoate transport via vectoral Co-A coupling) | ATP [cytosol] + CoA [cytosol] + H+ [periplasm] + Hexadecenoate (n-C16:1) [periplasm] -> AMP [cytosol] + H+ [cytosol] + Hexadecenoyl-CoA (n-C16:1CoA) [cytosol] + Diphosphate [cytosol] | several | - | NODE_22_length_18030_cov_2_577007_20 or NODE_25_length_17213_cov_2_588294_18 | -
Fatty-acid-CoA thioesterase (hexadecenoate) | H2O + Hexadecenoyl-CoA (n-C16:1CoA) -> CoA + H+ + Hexadecenoate (n-C16:1) | cytosol | - | NODE_325_length_3416_cov_1_780773_4 | -
Acyl-[acyl-carrier-protein] synthetase  (n-C16:1) | Acyl carrier protein + ATP + Hexadecenoate (n-C16:1) -> AMP + Cis-hexadec-9-enoyl-[acyl-carrier protein] (n-C16:1) + Diphosphate | cytosol | - | NODE_155_length_7601_cov_2_348884_9 or NODE_266_length_4661_cov_2_354712_3 or NODE_372_length_2316_cov_2_728897_3 | -
Fatty-acid-CoA ligase (octadecanoate transport via vectoral Co-A coupling) | ATP [cytosol] + CoA [cytosol] + H+ [periplasm] + Octadecanoate (n-C18:0) [periplasm] -> AMP [cytosol] + H+ [cytosol] + Diphosphate [cytosol] + Stearoyl-CoA (n-C18:0CoA) [cytosol] | several | - | NODE_22_length_18030_cov_2_577007_20 or NODE_25_length_17213_cov_2_588294_18 | -
Fatty-acid-CoA thioesterase (octadecanoate) | H2O + Stearoyl-CoA (n-C18:0CoA) -> CoA + H+ + Octadecanoate (n-C18:0) | cytosol | 3.1.2.2 | - | -
Fatty-acid-CoA ligase (octadecenoate transport via vectoral Co-A coupling) | ATP [cytosol] + CoA [cytosol] + H+ [periplasm] + Octadecenoate (n-C18:1) [periplasm] -> AMP [cytosol] + H+ [cytosol] + Octadecenoyl-CoA (n-C18:1CoA) [cytosol] + Diphosphate [cytosol] | several | - | NODE_22_length_18030_cov_2_577007_20 or NODE_25_length_17213_cov_2_588294_18 | -
Fatty-acid-CoA thioesterase (octadecenoate) | H2O + Octadecenoyl-CoA (n-C18:1CoA) -> CoA + H+ + Octadecenoate (n-C18:1) | cytosol | - | - | -
Fatty-acid-CoA ligase (hexanoate transport via vectoral Co-A coupling) | ATP [cytosol] + CoA [cytosol] + H+ [periplasm] + Hexanoate (n-C6:0) [periplasm] -> AMP [cytosol] + H+ [cytosol] + Hexanoyl-CoA (n-C6:0CoA) [cytosol] + Diphosphate [cytosol] | several | - | NODE_22_length_18030_cov_2_577007_20 or NODE_25_length_17213_cov_2_588294_18 | -
Glucosamine-1-phosphate N-acetyltransferase | Acetyl-CoA + D-Glucosamine 1-phosphate -> N-Acetyl-D-glucosamine 1-phosphate + CoA + H+ | cytosol | 2.3.1.157, 2.3.1.4 | NODE_189_length_6733_cov_2_639874_3 | -
UDP-N-acetylglucosamine diphosphorylase | N-Acetyl-D-glucosamine 1-phosphate + H+ + UTP -> Diphosphate + UDP-N-acetyl-D-glucosamine | cytosol | 2.7.7.23 | NODE_189_length_6733_cov_2_639874_3 | -
UDP-N-acetylglucosamine 1-carboxyvinyltransferase | Phosphoenolpyruvate + UDP-N-acetyl-D-glucosamine -> Phosphate + UDP-N-acetyl-3-O-(1-carboxyvinyl)-D-glucosamine | cytosol | 2.5.1.7 | NODE_25_length_17213_cov_2_588294_13 | -
UDP-N-acetylenolpyruvoylglucosamine reductase | H+ + NADPH + UDP-N-acetyl-3-O-(1-carboxyvinyl)-D-glucosamine -> NADP+ + UDP-N-acetylmuramate | cytosol | 1.3.1.98 | - | -
UDP-N-acetylmuramoyl-L-alanine synthetase | L-Alanine + ATP + UDP-N-acetylmuramate -> ADP + H+ + Phosphate + UDP-N-acetylmuramoyl-L-alanine | cytosol | 6.3.2.8 | NODE_5_length_26241_cov_2_532678_4 | -
UDP-N-acetylmuramoyl-L-alanyl-D-glutamate synthetase | ATP + D-Glutamate + UDP-N-acetylmuramoyl-L-alanine -> ADP + H+ + Phosphate + UDP-N-acetylmuramoyl-L-alanyl-D-glutamate | cytosol | 6.3.2.9 | NODE_5_length_26241_cov_2_532678_8 | -
UDP-N-acetylmuramoyl-L-alanyl-D-glutamyl-meso-2,6-diaminopimelate synthetase | Meso-2,6-Diaminoheptanedioate + ATP + UDP-N-acetylmuramoyl-L-alanyl-D-glutamate -> ADP + H+ + Phosphate + UDP-N-acetylmuramoyl-L-alanyl-D-gamma-glutamyl-meso-2,6-diaminopimelate | cytosol | 6.3.2.13 | NODE_5_length_26241_cov_2_532678_11 | -
UTP-glucose-1-phosphate uridylyltransferase (irreversible) | D-Glucose 1-phosphate + H+ + UTP -> Diphosphate + UDPglucose | cytosol | 2.7.7.64, 2.7.7.9 | NODE_181_length_6835_cov_2_691477_2 | -
Glutamine-fructose-6-phosphate transaminase | D-Fructose 6-phosphate + L-Glutamine -> D-Glucosamine 6-phosphate + L-Glutamate | cytosol | 2.6.1.16 | NODE_61_length_13140_cov_2_322897_11 | -
Phosphoglucosamine mutase | D-Glucosamine 1-phosphate <-> D-Glucosamine 6-phosphate | cytosol | 5.4.2.10 | NODE_262_length_4720_cov_2_637303_4 | -
Glutamate racemase | D-Glutamate <-> L-Glutamate | cytosol | 5.1.1.3 | NODE_35_length_15760_cov_2_101575_13 | -
Myo-inositol 1-phosphatase | H2O + 1D-myo-Inositol 1-phosphate -> Myo-Inositol + Phosphate | cytosol | 3.1.3.25 | NODE_189_length_6733_cov_2_639874_6 | -
Undecaprenyl-diphosphatase | H2O + Undecaprenyl diphosphate -> H+ + Phosphate + Undecaprenyl phosphate | cytosol | - | - | -
Undecaprenyl phosphate transport (external to cytoplasm) | Undecaprenyl phosphate [extracellular space] -> Undecaprenyl phosphate [cytosol] | several | - | - | -
Acyl-[acyl-carrier-protein] synthetase  (n-C8:0) | Acyl carrier protein + ATP + Octanoate (n-C8:0) -> AMP + Octanoyl-ACP (n-C8:0ACP) + Diphosphate | cytosol | 6.2.1. | NODE_155_length_7601_cov_2_348884_9 or NODE_266_length_4661_cov_2_354712_3 or NODE_372_length_2316_cov_2_728897_3 | -
Fatty-acyl-ACP hydrolase | H2O + Octanoyl-ACP (n-C8:0ACP) -> Acyl carrier protein + H+ + Octanoate (n-C8:0) | cytosol | 3.1.2.21 | - | -
GDP-mannose phyrophosphatase | GDP-D-mannose + H2O -> GMP + 2 H+ + D-Mannose 1-phosphate | cytosol | 3.6.1.-, 3.6.1.21 | - | -
Mannose-1-phosphate guanylyltransferase (GDP) | GDP + H+ + D-Mannose 1-phosphate -> GDP-D-mannose + Phosphate | cytosol | 2.7.7.22 | NODE_213_length_6051_cov_2_408939_4 or NODE_384_length_1993_cov_1_877871_1 | -

Genes: NODE_155_length_7601_cov_2_348884_9, NODE_266_length_4661_cov_2_354712_3, NODE_372_length_2316_cov_2_728897_3, NODE_20_length_18541_cov_2_355773_7, NODE_319_length_3561_cov_1_987084_1, NODE_5_length_26241_cov_2_532678_3, NODE_325_length_3416_cov_1_780773_4, NODE_22_length_18030_cov_2_577007_20, NODE_25_length_17213_cov_2_588294_18, NODE_189_length_6733_cov_2_639874_3, NODE_181_length_6835_cov_2_691477_2, NODE_61_length_13140_cov_2_322897_11, NODE_35_length_15760_cov_2_101575_13, NODE_213_length_6051_cov_2_408939_4, NODE_384_length_1993_cov_1_877871_1, NODE_189_length_6733_cov_2_639874_6, NODE_5_length_26241_cov_2_532678_9, NODE_262_length_4720_cov_2_637303_4, NODE_5_length_26241_cov_2_532678_11, NODE_25_length_17213_cov_2_588294_13, NODE_56_length_13704_cov_2_916269_9, NODE_5_length_26241_cov_2_532678_5, NODE_5_length_26241_cov_2_532678_8, NODE_5_length_26241_cov_2_532678_4, NODE_5_length_26241_cov_2_532678_10

Subsystem: Cell Envelope Biosynthesis